The Consensus Genome-Scale Metabolic Model of Yeast (nsdeshmukh306-ai/cncm-i745-digital-twin): Glycine, serine and threonine metabolism
Organism: Saccharomyces cerevisiae S288C
33 reactions and 23 genes.

reaction | equation | compartment | EC | gene rule | PMID
aspartate kinase | ATP + L-aspartate → 4-phospho-L-aspartate + ADP | cytoplasm | 2.7.2.4 | HOM3 | 9315655
aspartate-semialdehyde dehydrogenase | 4-phospho-L-aspartate + H+ + NADPH → L-aspartate 4-semialdehyde + NADP(+) + phosphate | cytoplasm | 1.2.1.11 | HOM2 | 2570346
homoserine dehydrogenase (NADH) | H+ + L-aspartate 4-semialdehyde + NADH → L-homoserine + NAD | cytoplasm | 1.1.1.3 | HOM6 | 8500624, 11341914
homoserine kinase | ATP + L-homoserine → ADP + H+ + O-phospho-L-homoserine | cytoplasm | 2.7.1.39 | THR1 | 8973190
threonine synthase | H2O + O-phospho-L-homoserine → L-threonine + phosphate | cytoplasm | 4.2.3.1 | THR4 | 8082795
L-threonine deaminase | L-threonine → 2-oxobutanoate + ammonium | cytoplasm | 4.3.1.17, 4.3.1.19 | CHA1 | 1628804
threonine aldolase | L-threonine → acetaldehyde + L-glycine | cytoplasm | 4.1.2.48 | GLY1 | 9151955
glycine hydroxymethyltransferase | L-serine + THF ⇌ 5,10-methylenetetrahydrofolate + H2O + L-glycine | cytoplasm | 2.1.2.1 | SHM2 | 8852837
homoserine dehydrogenase (NADP) | H+ + L-aspartate 4-semialdehyde + NADPH → L-homoserine + NADP(+) | cytoplasm | 1.1.1.3 | HOM6 | 8500624
L-allo-threonine dehydrogenase | L-allothreonine + NADP(+) ⇌ H+ + L-2-amino-3-oxobutanoate + NADPH | cytoplasm | 1.1.1.381 | ORA1 | 12535615
glycine C-acetyltransferase | coenzyme A + L-2-amino-3-oxobutanoate → acetyl-CoA + L-glycine | cytoplasm | - | - | 3086094
L-2-amino-3-oxobutanoate decarboxylation (spontaneous) | H+ + L-2-amino-3-oxobutanoate → aminoacetone + carbon dioxide | cytoplasm | - | - | -
Aminoacetone:oxygen oxidoreductase(deaminating)(flavin-containing) | aminoacetone + H2O + oxygen → ammonium + hydrogen peroxide + methylglyoxal | cytoplasm | - | - | 3086094
L-serine dehydrogenase | L-serine + NADP(+) → H+ + L-alpha-formylglycine + NADPH | cytoplasm | 1.1.1.381 | ORA1 | 12535615
glycine hydroxymethyltransferase | L-serine + THF ⇌ 5,10-methylenetetrahydrofolate + H2O + L-glycine | mitochondrion | 2.1.2.1 | SHM1 | 22672422, 8852837
glycine cleavage system | L-glycine + NAD + THF → 5,10-methylenetetrahydrofolate + ammonium + carbon dioxide + NADH | mitochondrion | 1.4.4.2, 1.8.1.4, 2.1.2.10 | GCV3 and GCV1 and LPD1 and GCV2 | - Closed in the default model.
glycine-cleavage complex (lipoamide) | H+ + L-glycine + lipoamide → carbon dioxide + S(8)-aminomethyldihydrolipoamide | mitochondrion | 1.4.4.2, 1.8.1.4, 2.1.2.10 | GCV3 and GCV1 and LPD1 and GCV2 | -
glycine-cleavage system (lipoamide) | S(8)-aminomethyldihydrolipoamide + THF → 5,10-methylenetetrahydrofolate + ammonium + dihydrolipoamide | mitochondrion | 1.4.4.2, 1.8.1.4, 2.1.2.10 | GCV3 and GCV1 and LPD1 and GCV2 | - Closed in the default model.
glycine-cleavage complex (lipoamide) | dihydrolipoamide + NAD → H+ + lipoamide + NADH | mitochondrion | 1.2.4.2, 1.4.4.2, 1.8.1.4, 2.1.2.10, 2.3.1.61 | (GCV3 and GCV1 and LPD1 and GCV2) or (KGD2 and LPD1 and KGD1) | -
glycine-cleavage complex (lipoylprotein) | L-glycine + lipoylprotein → carbon dioxide + S(8)-aminomethyldihydrolipoylprotein | mitochondrion | 1.4.4.2, 1.8.1.4, 2.1.2.10 | GCV3 and GCV1 and LPD1 and GCV2 | -
glycine-cleavage complex (lipoylprotein) | H+ + S(8)-aminomethyldihydrolipoylprotein + THF → 5,10-methylenetetrahydrofolate + ammonium + dihydrolipoylprotein | mitochondrion | 1.4.4.2, 1.8.1.4, 2.1.2.10 | GCV3 and GCV1 and LPD1 and GCV2 | - Closed in the default model.
glycine-cleavage complex (lipoylprotein) | dihydrolipoylprotein + NAD → H+ + lipoylprotein + NADH | mitochondrion | 1.4.4.2, 1.8.1.4, 2.1.2.10 | GCV3 and GCV1 and LPD1 and GCV2 | -
L-allo-threonine aldolase | L-allothreonine → acetaldehyde + L-glycine | cytoplasm | 4.1.2.48 | GLY1 | 9151955
L-threonine deaminase | L-threonine → 2-oxobutanoate + ammonium | mitochondrion | 4.3.1.19 | ILV1 | 3289762
phosphoglycerate dehydrogenase | 3-phosphonato-D-glycerate(3-) + NAD → 3-phospho-hydroxypyruvate + H+ + NADH | cytoplasm | 1.1.1.399, 1.1.1.95 | SER3 or SER33 | 12525494
phosphoserine transaminase | 3-phospho-hydroxypyruvate + L-glutamate → 2-oxoglutarate + 3-phospho-serine | cytoplasm | 2.6.1.52 | SER1 | 8017107
phosphoglycerate dehydrogenase | NAD + 2-hydroxyglutarate ⇌ 2-oxoglutarate + H+ + NADH | cytoplasm | 1.1.1.95 | SER33 or SER3 | -
phosphoserine phosphatase (L-serine) | 3-phospho-serine + H2O → L-serine + phosphate | cytoplasm | 3.1.3.3 | SER2 | 1326413
cystathionine beta-synthase | L-homocysteine + L-serine → H2O + L-cystathionine | cytoplasm | 4.2.1.22 | CYS4 | 10766767
L-serine deaminase | L-serine → ammonium + pyruvate | cytoplasm | 4.3.1.17, 4.3.1.19 | CHA1 | 2194168
acid phosphatase / phosphotransferase | H2O + O-phospho-L-threonine → L-threonine + phosphate | cytoplasm | 3.1.3.- | - | -
D-O-Phosphoserine phosphohydrolase | H2O + O-phosphonatooxy-D-serine(2-) ⇌ phosphate + D-Serine | cytoplasm | 3.1.3.3 | - | -
D-serine ammonia-lyase | D-Serine → ammonium + pyruvate | cytoplasm | 4.3.1.18 | DSD1 | -